A KEGG organism pathway
Organism: Anaplasma phagocytophilum HZ2 (Prokaryotes > Bacteria > Alphaproteobacteria > Anaplasma)
Genes are placed on KEGG's reference pathway by orthology. The organism may not use every step.

[Reaction sequence 1 (genes listed for only part of it)]
1) GTP => Formamidopyrimidine nucleoside triphosphate. GTP + H2O <=> Formamidopyrimidine nucleoside triphosphate (R00428, EC 3.5.4.16). Catalysed by GTP cyclohydrolase IA: YYU_03340, YYU_03785.
2) Formamidopyrimidine nucleoside triphosphate => 2,5-Diaminopyrimidine nucleoside triphosphate. Formamidopyrimidine nucleoside triphosphate + H2O <=> 2,5-Diaminopyrimidine nucleoside triphosphate + Formate (R05046, EC 3.5.4.16). Catalysed by GTP cyclohydrolase IA: YYU_03340, YYU_03785.
3) 2,5-Diaminopyrimidine nucleoside triphosphate <=> 2,5-Diamino-6-(5'-triphosphoryl-3',4'-trihydroxy-2'-oxopentyl)-amino-4-oxopyrimidine (R05048, EC 3.5.4.16). Catalysed by GTP cyclohydrolase IA: YYU_03340, YYU_03785.
4) 2,5-Diamino-6-(5'-triphosphoryl-3',4'-trihydroxy-2'-oxopentyl)-amino-4-oxopyrimidine => 7,8-Dihydroneopterin 3'-triphosphate. 7,8-Dihydroneopterin 3'-triphosphate + H2O <=> 2,5-Diamino-6-(5'-triphosphoryl-3',4'-trihydroxy-2'-oxopentyl)-amino-4-oxopyrimidine (R04639, EC 3.5.4.16). Catalysed by GTP cyclohydrolase IA: YYU_03340, YYU_03785.
5) 7,8-Dihydroneopterin 3'-triphosphate => Dihydroneopterin phosphate. Reaction R04638. No gene is listed for this step.
6) Dihydroneopterin phosphate => 7,8-Dihydroneopterin. Reaction R04621. No gene is listed for this step.
7) 7,8-Dihydroneopterin => 6-(Hydroxymethyl)-7,8-dihydropterin. 7,8-Dihydroneopterin <=> Glycolaldehyde + 6-(Hydroxymethyl)-7,8-dihydropterin (R03504, EC 4.1.2.25). Catalysed by 7,8-dihydroneopterin aldolase/epimerase/oxygenase: YYU_02985.
8) 6-(Hydroxymethyl)-7,8-dihydropterin => 6-Hydroxymethyl-7,8-dihydropterin diphosphate. ATP + 6-(Hydroxymethyl)-7,8-dihydropterin <=> AMP + 6-Hydroxymethyl-7,8-dihydropterin diphosphate (R03503, EC 2.7.6.3). Catalysed by 2-amino-4-hydroxy-6-hydroxymethyldihydropteridine diphosphokinase: YYU_01025.
9) From the product of step 7: 6-(Hydroxymethyl)-7,8-dihydropterin => Dihydropteroate. 6-(Hydroxymethyl)-7,8-dihydropterin + 4-Aminobenzoate <=> Dihydropteroate + H2O (R03066, EC 2.5.1.15). Catalysed by dihydropteroate synthase: YYU_01210.
10) From the product of step 8: 6-Hydroxymethyl-7,8-dihydropterin diphosphate => Dihydropteroate. 6-Hydroxymethyl-7,8-dihydropterin diphosphate + 4-Aminobenzoate <=> Diphosphate + Dihydropteroate (R03067, EC 2.5.1.15). Catalysed by dihydropteroate synthase: YYU_01210.
11) Dihydropteroate => Dihydrofolate. ATP + Dihydropteroate + L-Glutamate <=> ADP + Orthophosphate + Dihydrofolate (R02237, EC 6.3.2.12, 6.3.2.17). Catalysed by dihydrofolate synthase / folylpolyglutamate synthase: YYU_03515.
12) Dihydrofolate <=> Tetrahydrofolate. Reaction R00936 or R00939. No gene is listed for this step.

[Further reactions]
  GTP => 2,5-Diamino-6-(5-phospho-D-ribosylamino)pyrimidin-4(3H)-one. GTP + 4 H2O <=> Formate + 2,5-Diamino-6-(5-phospho-D-ribosylamino)pyrimidin-4(3H)-one + 2 Orthophosphate (R00425, EC 3.5.4.25). Catalysed by GTP cyclohydrolase II: YYU_06100.
  7,8-Dihydroneopterin => 7,8-Dihydroxanthopterin. 7,8-Dihydroneopterin + Oxygen <=> 7,8-Dihydroxanthopterin + Formate + Glycolaldehyde (R11037, EC 1.13.11.81). Catalysed by 7,8-dihydroneopterin aldolase/epimerase/oxygenase: YYU_02985.
  7,8-Dihydroneopterin <=> 7,8-Dihydromonapterin (R11073, EC 5.1.99.8). Catalysed by 7,8-dihydroneopterin aldolase/epimerase/oxygenase: YYU_02985.
  Tetrahydrofolate <=> THF-L-glutamate. ATP + Tetrahydrofolate + L-Glutamate <=> ADP + Orthophosphate + THF-L-glutamate (R00942, EC 6.3.2.17). Catalysed by dihydrofolate synthase / folylpolyglutamate synthase: YYU_03515.
  THF-polyglutamate <=> THF-polyglutamate. ATP + THF-polyglutamate(n) + L-Glutamate <=> ADP + Orthophosphate + THF-polyglutamate(n+1) (R04241, EC 6.3.2.17). Catalysed by dihydrofolate synthase / folylpolyglutamate synthase: YYU_03515.

Name of this pathway: Folate biosynthesis - Anaplasma phagocytophilum HZ2
KEGG pathway apy00790
Class: Metabolism > Metabolism of cofactors and vitamins
